Cellulomonas_0 (cgj-tang/MAMBO_MCMC_run): Lipopolysaccharide biosynthesis
Organism: an organism or community that the file does not name
16 reactions and 2 genes.
The model file names no subsystems; reactions are grouped by the subsystem or pathway that their identifiers have in BiGG, VMH, KEGG or MetaCyc, so a group may be only a fragment of its pathway.

1. CTP:3-deoxy-D-manno-octulosonate cytidylyltransferase (rxn02405_c0), EC 2.7.7.38
   CTP + KDO → PPi + CMP-KDO  (cytosol_0)
   Genes: unknown gene

2. 3-deoxy-D-manno-octulosonic acid transferase (rxn03439_c0), EC 2.4.99.13
   CMP-KDO + KDO-lipid IV(A) → CMP + kdo2-lipid iva  (cytosol_0)
   Genes: unknown gene

3. Endotoxin Synthesis (lauroyl transferase) (rxn06865_c0), EC 2.3.1.-, 2.3.1.241
   kdo2-lipid iva + Dodecanoyl-ACP → Lauroyl-KDO2-lipid IV(A) + ACP  (cytosol_0)
   Genes: unknown gene

4. Endotoxin Synthesis (myristoyl transferase) (rxn06848_c0), EC 2.3.1.-
   Lauroyl-KDO2-lipid IV(A) + Myristoyl-ACP → kdo2-lipid a + ACP  (cytosol_0)
   Genes: unknown gene

5. 3-deoxy-D-manno-octulosonic acid transferase (rxn03182_c0), EC 2.4.99.12
   CMP-KDO + Lipid IV(A) → CMP + KDO-lipid IV(A)  (cytosol_0)
   Genes: unknown gene

6. sedoheptulose 7-phosphate isomerase (rxn03917_c0), EC 5.3.1.28
   Sedoheptulose7-phosphate → D-Glycero-D-manno-heptose7-phosphate  (cytosol_0)
   Genes: unknown gene

7. D-glycero-D-manno-heptose 7-phosphate kinase (rxn03918_c0), EC 2.7.1.167
   ATP + D-Glycero-D-manno-heptose7-phosphate → ADP + D-Glycero-D-manno-heptose1-7-bisphosphate  (cytosol_0)
   Genes: unknown gene

8. D-glycero-D-manno-heptose 1,7-bisphosphate phosphatase (rxn03919_c0), EC 3.1.3.82
   H2O + D-Glycero-D-manno-heptose1-7-bisphosphate → Phosphate + H+ + D-Glycero-D-manno-heptose1-phosphate  (cytosol_0)
   Genes: kb|g.1537.peg.3133

9. D-glycero-D-manno-hepose 1-phosphate adenyltransferase (rxn03916_c0), EC 2.7.7.70
   ATP + D-Glycero-D-manno-heptose1-phosphate → PPi + ADP-D-glycero-D-manno-heptose  (cytosol_0)
   Genes: unknown gene

10. ADP-D-glycero-D-manno-heptose 6-epimerase (rxn03511_c0), EC 5.1.3.20
   ADP-D-glycero-D-manno-heptose → ADP-L-glycero-D-manno-heptose  (cytosol_0)
   Genes: unknown gene

11. 3 Hydroxytetradecanoly acyl carrier protein UDP N acetyl (rxn06729_c0), EC 2.3.1.129
   UDP-N-acetylglucosamine + HMA → UDP-3-O-(beta-hydroxymyristoyl)-N-acetylglucosamine + ACP  (cytosol_0)
   Genes: unknown gene

12. UDP-3-O-acetylglucosamine deacetylase (rxn03146_c0), EC 3.5.1.108
   H2O + UDP-3-O-(beta-hydroxymyristoyl)-N-acetylglucosamine → Acetate + UDP-3-O-(beta-hydroxymyristoyl)-D-glucosamine  (cytosol_0)
   Genes: unknown gene

13. UDP-3-O-(3-hydroxymyristoyl)glucosamine acyltransferase (rxn06723_c0), EC 2.3.1.191
   UDP-3-O-(beta-hydroxymyristoyl)-D-glucosamine + HMA → H+ + UDP-2,3-bis(3-hydroxytetradecanoyl)glucosamine + ACP  (cytosol_0)
   Genes: kb|g.1537.peg.3089

14. UDP-2,3-bis(3-hydroxytetradecanoyl)-beta-D-glucosamine:2,3-bis-(3- (rxn03159_c0), EC 2.4.1.182
   UDP-2,3-bis(3-hydroxytetradecanoyl)glucosamine + Lipid X → UDP + Lipid A disaccharide  (cytosol_0)
   Genes: unknown gene

15. ATP:2,3,2',3'-tetrakis(3-hydroxytetradecanoyl)-D-glucosaminyl-beta- (rxn03181_c0), EC 2.7.1.130
   ATP + Lipid A disaccharide → ADP + Lipid IV(A)  (cytosol_0)
   Genes: unknown gene

16. UDP-2,3-bis(3-hydroxytetradecanoyl)glucosamine diphosphatase (rxn03130_c0), EC 3.6.1.54
   H2O + UDP-2,3-bis(3-hydroxytetradecanoyl)glucosamine → UMP + Lipid X  (cytosol_0)
   Genes: unknown gene